Cardiolipin Biosynthesis CL(14:0/22:5(7Z,10Z,13Z,16Z,19Z)/18:1(9Z)/20:2(11Z,14Z)) (SMP0661717)

Organism: Rattus norvegicus
Category: Metabolite Pathway / Metabolic
Propagated by homology from SMP0221199

Summary
Cardiolipin (CL) is an important component of the inner mitochondrial membrane where it constitutes about 20% of the total lipid composition. It is essential for the optimal function of numerous enzymes that are involved in mitochondrial energy metabolism (Wikipedia). Cardiolipin biosynthesis occurs mainly in the mitochondria, but there also exists an alternative synthesis route for CDP-diacylglycerol that takes place in the endoplasmic reticulum. This second route may supplement this pathway. All membrane-localized enzymes are coloured dark green in the image. First, dihydroxyacetone phosphate (or glycerone phosphate) from glycolysis is used by the cytosolic enzyme glycerol-3-phosphate dehydrogenase [NAD(+)] to synthesize sn-glycerol 3-phosphate. Second, the mitochondrial outer membrane enzyme glycerol-3-phosphate acyltransferase esterifies an acyl-group to the sn-1 position of sn-glycerol 3-phosphate to form 1-acyl-sn-glycerol 3-phosphate (lysophosphatidic acid or LPA). Third, the enzyme 1-acyl-sn-glycerol-3-phosphate acyltransferase converts LPA into phosphatidic acid (PA or 1,2-diacyl-sn-glycerol 3-phosphate) by esterifying an acyl-group to the sn-2 position of the glycerol backbone. PA is then transferred to the inner mitochondrial membrane to continue cardiolipin synthesis. Fourth, magnesium-dependent phosphatidate cytidylyltransferase catalyzes the conversion of PA into CDP-diacylglycerol. Fifth, CDP-diacylglycerol--glycerol-3-phosphate 3-phosphatidyltransferase synthesizes phosphatidylglycerophosphate (PGP). Sixth, phosphatidylglycerophosphatase and protein-tyrosine phosphatase dephosphorylates PGP to form phosphatidylglycerol (PG). Last, cardiolipin synthase catalyzes the synthesis of cardiolipin by transferring a phosphatidyl group from a second CDP-diacylglycerol to PG. It requires a divalent metal cation cofactor.

References
PMID 15057822, PMID 22673903, PMID 15489334, PMID 15632090